A KEGG organism pathway
Organism: Kwoniella shandongensis (Eukaryotes > Fungi > Basidiomycetes > Tremellomycetes)
Projected from a reference pathway through KEGG orthologs, so not all of it need apply to this organism.
Only part of this genome's gene assignments is listed here.

Reaction sequence 1
Step 1: alpha-D-Glucose => alpha-D-Glucose 6-phosphate. ATP + alpha-D-Glucose <=> ADP + alpha-D-Glucose 6-phosphate (R01786, EC 2.7.1.1). Catalysed by hexokinase: CI109_100397 (43587060), CI109_101268 (43592521).
Step 2: alpha-D-Glucose 6-phosphate <=> D-Fructose 6-phosphate (R13199, EC 5.3.1.9). Catalysed by glucose-6-phosphate isomerase: CI109_100495 (43586962).
Step 3: D-Fructose 6-phosphate => D-Fructose 1,6-bisphosphate. ATP + D-Fructose 6-phosphate <=> ADP + D-Fructose 1,6-bisphosphate (R00756, EC 2.7.1.11). Catalysed by 6-phosphofructokinase 1: CI109_106019 (43589230).
Step 4: D-Fructose 1,6-bisphosphate <=> Glycerone phosphate + D-Glyceraldehyde 3-phosphate (R01068, EC 4.1.2.13). Catalysed by fructose-bisphosphate aldolase, class II: CI109_105205 (43587347), CI109_100117 (43592146).
Step 5: Glycerone phosphate <=> D-Glyceraldehyde 3-phosphate. D-Glyceraldehyde 3-phosphate <=> Glycerone phosphate (R01015, EC 5.3.1.1). Catalysed by triosephosphate isomerase (TIM): CI109_103391 (43589769).
Step 6: D-Glyceraldehyde 3-phosphate <=> 3-Phospho-D-glyceroyl phosphate. D-Glyceraldehyde 3-phosphate + Orthophosphate + NAD+ <=> 3-Phospho-D-glyceroyl phosphate + NADH + H+ (R01061, EC 1.2.1.12). Catalysed by glyceraldehyde 3-phosphate dehydrogenase (phosphorylating): CI109_105545 (43587564).
Step 7: 3-Phospho-D-glyceroyl phosphate <=> 3-Phospho-D-glycerate. ATP + 3-Phospho-D-glycerate <=> ADP + 3-Phospho-D-glyceroyl phosphate (R01512, EC 2.7.2.3). Catalysed by phosphoglycerate kinase: CI109_103650 (43585958).
Step 8: 3-Phospho-D-glycerate <=> 2-Phospho-D-glycerate. 2-Phospho-D-glycerate <=> 3-Phospho-D-glycerate (R01518, EC 5.4.2.12). Catalysed by 2,3-bisphosphoglycerate-independent phosphoglycerate mutase: CI109_106990 (43586059).
Step 9: 2-Phospho-D-glycerate <=> Phosphoenolpyruvate. 2-Phospho-D-glycerate <=> Phosphoenolpyruvate + H2O (R00658, EC 4.2.1.11). Catalysed by enolase 1/2/3: CI109_102688 (43592403).
Step 10: Phosphoenolpyruvate => Pyruvate. ATP + Pyruvate <=> ADP + Phosphoenolpyruvate (R00200, EC 2.7.1.40). Catalysed by pyruvate kinase: CI109_105268 (43587411).

Reaction sequence 2
Step 1: Acetyl-CoA + Oxaloacetate <=> Citrate. Citrate + CoA <=> Acetyl-CoA + H2O + Oxaloacetate (R00351, EC 2.3.3.1). Catalysed by citrate synthase: CI109_101924 (43590709).
Step 2: Citrate => Isocitrate. Citrate <=> cis-Aconitate + H2O (R01325, EC 4.2.1.3). Catalysed by aconitate hydratase: CI109_102874 (43585365). Then: Isocitrate <=> cis-Aconitate + H2O (R01900, EC 4.2.1.3). Catalysed by aconitate hydratase: CI109_102874. Alternatively: Citrate <=> Isocitrate (R01324, EC 4.2.1.3). Catalysed by aconitate hydratase: CI109_102874.
Step 3: Isocitrate => 2-Oxoglutarate. Isocitrate + NADP+ <=> Oxalosuccinate + NADPH + H+ (R01899, EC 1.1.1.42). Catalysed by isocitrate dehydrogenase: CI109_100499 (43586958). Then: Oxalosuccinate <=> 2-Oxoglutarate + CO2 (R00268, EC 1.1.1.42). Catalysed by isocitrate dehydrogenase: CI109_100499. Alternatively: Isocitrate + NADP+ <=> 2-Oxoglutarate + CO2 + NADPH + H+ (R00267, EC 1.1.1.42). Catalysed by isocitrate dehydrogenase: CI109_100499. Alternatively: Isocitrate + NAD+ <=> 2-Oxoglutarate + CO2 + NADH + H+ (R00709, EC 1.1.1.41). Catalysed by isocitrate dehydrogenase (NAD+): CI109_107199 (43587782), CI109_106155 (43589061).
Step 4: 2-Oxoglutarate + Enzyme N6-(lipoyl)lysine => [Dihydrolipoyllysine-residue succinyltransferase] S-succinyldihydrolipoyllysine. 2-Oxoglutarate + Thiamin diphosphate <=> 3-Carboxy-1-hydroxypropyl-ThPP + CO2 (R00621, EC 1.2.4.2). Catalysed by 2-oxoglutarate dehydrogenase E1 component: CI109_100238 (43591517). Then: 3-Carboxy-1-hydroxypropyl-ThPP + Enzyme N6-(lipoyl)lysine <=> [Dihydrolipoyllysine-residue succinyltransferase] S-succinyldihydrolipoyllysine + Thiamin diphosphate (R03316, EC 1.2.4.2). Catalysed by 2-oxoglutarate dehydrogenase E1 component: CI109_100238. Alternatively: 2-Oxoglutarate + Enzyme N6-(lipoyl)lysine <=> [Dihydrolipoyllysine-residue succinyltransferase] S-succinyldihydrolipoyllysine + CO2 (R01700, EC 1.2.4.2). Catalysed by 2-oxoglutarate dehydrogenase E1 component: CI109_100238.
Step 5: [Dihydrolipoyllysine-residue succinyltransferase] S-succinyldihydrolipoyllysine => Succinyl-CoA + Enzyme N6-(dihydrolipoyl)lysine. Succinyl-CoA + Enzyme N6-(dihydrolipoyl)lysine <=> CoA + [Dihydrolipoyllysine-residue succinyltransferase] S-succinyldihydrolipoyllysine (R02570, EC 2.3.1.61). Catalysed by 2-oxoglutarate dehydrogenase E2 component (dihydrolipoamide succinyltransferase): CI109_100176 (43591067).
Step 6: Enzyme N6-(dihydrolipoyl)lysine => Enzyme N6-(lipoyl)lysine. Enzyme N6-(dihydrolipoyl)lysine + NAD+ <=> Enzyme N6-(lipoyl)lysine + NADH + H+ (R07618, EC 1.8.1.4). Catalysed by dihydrolipoyl dehydrogenase: CI109_106545 (43588025).
Step 7: Succinyl-CoA <=> Succinate. GTP + Succinate + CoA <=> GDP + Orthophosphate + Succinyl-CoA (R00432, EC 6.2.1.4). Catalysed by succinyl-CoA synthetase alpha subunit: CI109_103736 (43585870); succinyl-CoA synthetase beta subunit: CI109_105019 (43589680). Alternatively: ITP + Succinate + CoA <=> IDP + Orthophosphate + Succinyl-CoA (R00727, EC 6.2.1.4). Catalysed by succinyl-CoA synthetase alpha subunit: CI109_103736; succinyl-CoA synthetase beta subunit: CI109_105019.
Step 8: Succinate <=> Fumarate. Quinone + Succinate <=> Hydroquinone + Fumarate (R02164, EC 1.3.5.1). Catalysed by succinate dehydrogenase (ubiquinone) flavoprotein subunit: CI109_104011 (43589402); succinate dehydrogenase (ubiquinone) iron-sulfur subunit: CI109_104822 (43591488); succinate dehydrogenase (ubiquinone) cytochrome b560 subunit: CI109_101620 (43586556); succinate dehydrogenase (ubiquinone) membrane anchor subunit: CI109_100141 (43592122).
Step 9: Fumarate <=> (S)-Malate. (S)-Malate <=> Fumarate + H2O (R01082, EC 4.2.1.2). Catalysed by fumarate hydratase, class II: CI109_101110 (43586880).
Step 10: (S)-Malate <=> Oxaloacetate. (S)-Malate + NAD+ <=> Oxaloacetate + NADH + H+ (R00342, EC 1.1.1.37). Catalysed by malate dehydrogenase: CI109_104823 (43591487), CI109_104764 (43592294).

Reaction sequence 3
Step 1: D-Fructose 6-phosphate + D-Glyceraldehyde 3-phosphate <=> D-Erythrose 4-phosphate + D-Xylulose 5-phosphate (R01067, EC 2.2.1.1). Catalysed by transketolase: CI109_106608 (43592441).
Step 2: D-Erythrose 4-phosphate + D-Fructose 6-phosphate <=> Sedoheptulose 7-phosphate + D-Glyceraldehyde 3-phosphate. Sedoheptulose 7-phosphate + D-Glyceraldehyde 3-phosphate <=> D-Erythrose 4-phosphate + D-Fructose 6-phosphate (R08575, EC 2.2.1.2). Catalysed by transaldolase: CI109_106722 (43586323), CI109_100604 (43588772).
Step 3: Sedoheptulose 7-phosphate + D-Glyceraldehyde 3-phosphate <=> D-Ribose 5-phosphate + D-Xylulose 5-phosphate (R01641, EC 2.2.1.1). Catalysed by transketolase: CI109_106608.
Step 4: D-Xylulose 5-phosphate <=> D-Ribulose 5-phosphate. D-Ribulose 5-phosphate <=> D-Xylulose 5-phosphate (R01529, EC 5.1.3.1). Catalysed by ribulose-phosphate 3-epimerase: CI109_105193 (43587335).
Step 5: D-Ribulose 5-phosphate <=> D-Ribose 5-phosphate. D-Ribose 5-phosphate <=> D-Ribulose 5-phosphate (R01056, EC 5.3.1.6). Catalysed by ribose 5-phosphate isomerase A: CI109_106457 (43587939); ribose 5-phosphate isomerase B: CI109_105215 (43587357).

Reaction sequence 4
Step 1: Acetyl-CoA + Oxaloacetate <=> Citrate. Reaction R00351 (CI109_101924), as in step 1 of reaction sequence 2.
Step 2: Citrate => cis-Aconitate. Reaction R01325 (CI109_102874), as in step 2 of reaction sequence 2.
Step 3: cis-Aconitate => Isocitrate. Reaction R01900 (CI109_102874), as in step 2 of reaction sequence 2.
Step 4: Isocitrate => Glyoxylate. Isocitrate <=> Succinate + Glyoxylate (R00479, EC 4.1.3.1). Catalysed by isocitrate/methylisocitrate lyase: CI109_107380 (43589989).
Step 5: Acetyl-CoA + Glyoxylate <=> (S)-Malate. (S)-Malate + CoA <=> Acetyl-CoA + H2O + Glyoxylate (R00472, EC 2.3.3.9). Catalysed by malate synthase: CI109_107131 (43587714).
Step 6: (S)-Malate <=> Oxaloacetate. Reaction R00342 (CI109_104823, CI109_104764), as in step 10 of reaction sequence 2.

Reaction sequence 5
Step 1: Glycine + Lipoylprotein <=> [Protein]-S8-aminomethyldihydrolipoyllysine + CO2 (R03425, EC 1.4.4.2). Catalysed by glycine cleavage system P protein (glycine dehydrogenase): CI109_101014 (43586783).
Step 2: [Protein]-S8-aminomethyldihydrolipoyllysine + Tetrahydrofolate <=> Dihydrolipoylprotein + 5,10-Methylenetetrahydrofolate + Ammonia (R04125, EC 2.1.2.10). Catalysed by glycine cleavage system T protein (aminomethyltransferase): CI109_102454 (43588525).
Step 3: Dihydrolipoylprotein => Lipoylprotein. Dihydrolipoylprotein + NAD+ <=> Lipoylprotein + NADH + H+ (R03815, EC 1.8.1.4). Catalysed by dihydrolipoyl dehydrogenase: CI109_106545.
Step 4: From the substrate of step 2: Glycine + Tetrahydrofolate => Ammonia + 5,10-Methylenetetrahydrofolate. Glycine + Tetrahydrofolate + NAD+ <=> 5,10-Methylenetetrahydrofolate + Ammonia + CO2 + NADH + H+ (R01221, EC 1.4.1.27). Catalysed by glycine cleavage system P protein (glycine dehydrogenase): CI109_101014; dihydrolipoyl dehydrogenase: CI109_106545; glycine cleavage system T protein (aminomethyltransferase): CI109_102454; glycine cleavage system H protein: CI109_103229 (43585720).

Reaction sequence 6 (genes listed for only part of it)
Step 1: CO2 + D-Ribulose 1,5-bisphosphate => 3-Phospho-D-glycerate. Reaction R00024.
Step 2: 3-Phospho-D-glycerate <=> 3-Phospho-D-glyceroyl phosphate. Reaction R01512 (CI109_103650), as in step 7 of reaction sequence 1.
Step 3: 3-Phospho-D-glyceroyl phosphate <=> D-Glyceraldehyde 3-phosphate. Reaction R01061 (CI109_105545), as in step 6 of reaction sequence 1.
Step 4: D-Glyceraldehyde 3-phosphate <=> Glycerone phosphate. Reaction R01015 (CI109_103391), as in step 5 of reaction sequence 1.
Step 5: D-Glyceraldehyde 3-phosphate + Glycerone phosphate <=> D-Fructose 1,6-bisphosphate. Reaction R01068 (CI109_105205, CI109_100117), as in step 4 of reaction sequence 1.
Step 6: D-Fructose 1,6-bisphosphate => D-Fructose 6-phosphate. D-Fructose 1,6-bisphosphate + H2O <=> D-Fructose 6-phosphate + Orthophosphate (R00762, EC 3.1.3.11). Catalysed by fructose-1,6-bisphosphatase I: CI109_101920 (43590713).
Step 7: D-Fructose 6-phosphate + D-Glyceraldehyde 3-phosphate <=> D-Erythrose 4-phosphate + D-Xylulose 5-phosphate. Reaction R01067 (CI109_106608), as in step 1 of reaction sequence 3.
Step 8: D-Erythrose 4-phosphate + Glycerone phosphate => Sedoheptulose 1,7-bisphosphate. Sedoheptulose 1,7-bisphosphate <=> Glycerone phosphate + D-Erythrose 4-phosphate (R01829, EC 4.1.2.13). Catalysed by fructose-bisphosphate aldolase, class II: CI109_105205, CI109_100117.
Step 9: From the product of step 7: D-Erythrose 4-phosphate + D-Fructose 6-phosphate <=> Sedoheptulose 7-phosphate + D-Glyceraldehyde 3-phosphate. Reaction R08575 (CI109_106722, CI109_100604), as in step 2 of reaction sequence 3.
Step 10: From the product of step 8: Sedoheptulose 1,7-bisphosphate => Sedoheptulose 7-phosphate. Reaction R01845.
Step 11: Sedoheptulose 7-phosphate + D-Glyceraldehyde 3-phosphate <=> D-Ribose 5-phosphate + D-Xylulose 5-phosphate. Reaction R01641 (CI109_106608), as in step 3 of reaction sequence 3.
Step 12: D-Ribose 5-phosphate <=> D-Ribulose 5-phosphate. Reaction R01056 (CI109_106457, CI109_105215), as in step 5 of reaction sequence 3.
Step 13: From the product of step 11: D-Xylulose 5-phosphate <=> D-Ribulose 5-phosphate. Reaction R01529 (CI109_105193), as in step 4 of reaction sequence 3.
Step 14: D-Ribulose 5-phosphate => D-Ribulose 1,5-bisphosphate. Reaction R01523.

Reaction sequence 7 (genes listed for only part of it)
Step 1: beta-D-Glucose 6-phosphate => D-Glucono-1,5-lactone 6-phosphate. Reaction R02736 or R10907.
Step 2: D-Glucono-1,5-lactone 6-phosphate => 6-Phospho-D-gluconate. D-Glucono-1,5-lactone 6-phosphate + H2O <=> 6-Phospho-D-gluconate (R02035, EC 3.1.1.31). Catalysed by 6-phosphogluconolactonase: CI109_102982 (43585471), CI109_103485 (43589909).
Step 3: 6-Phospho-D-gluconate => D-Ribulose 5-phosphate. 6-Phospho-D-gluconate + NADP+ <=> D-Ribulose 5-phosphate + CO2 + NADPH + H+ (R01528, EC 1.1.1.44). Catalysed by 6-phosphogluconate dehydrogenase: CI109_106959 (43586088), CI109_102177 (43588962). Alternatively: 6-Phospho-D-gluconate + NAD+ <=> D-Ribulose 5-phosphate + CO2 + NADH + H+ (R10221, EC 1.1.1.343). Catalysed by 6-phosphogluconate dehydrogenase: CI109_106959, CI109_102177.
Step 4: D-Ribulose 5-phosphate <=> D-Xylulose 5-phosphate. Reaction R01529 (CI109_105193), as in step 4 of reaction sequence 3.
Step 5: From the product of step 3: D-Ribulose 5-phosphate <=> D-Ribose 5-phosphate. Reaction R01056 (CI109_106457, CI109_105215), as in step 5 of reaction sequence 3.
Step 6: D-Ribose 5-phosphate + D-Xylulose 5-phosphate <=> Sedoheptulose 7-phosphate + D-Glyceraldehyde 3-phosphate. Reaction R01641 (CI109_106608), as in step 3 of reaction sequence 3.
Step 7: Sedoheptulose 7-phosphate + D-Glyceraldehyde 3-phosphate <=> D-Erythrose 4-phosphate + D-Fructose 6-phosphate. Reaction R08575 (CI109_106722, CI109_100604), as in step 2 of reaction sequence 3.
Step 8: D-Erythrose 4-phosphate + D-Xylulose 5-phosphate <=> D-Fructose 6-phosphate + D-Glyceraldehyde 3-phosphate. Reaction R01067 (CI109_106608), as in step 1 of reaction sequence 3.
Step 9: D-Fructose 6-phosphate <=> alpha-D-Glucose 6-phosphate. Reaction R13199 (CI109_100495), as in step 2 of reaction sequence 1.
Step 10: alpha-D-Glucose 6-phosphate <=> beta-D-Glucose 6-phosphate (R02739, EC 5.3.1.9). Catalysed by glucose-6-phosphate isomerase: CI109_100495.

Reaction sequence 8 (genes listed for only part of it)
Step 1: D-Ribulose 1,5-bisphosphate => 2-Phosphoglycolate + 3-Phospho-D-glycerate. Reaction R03140.
Step 2: 2-Phosphoglycolate => Glycolate. Reaction R01334.
Step 3: Glycolate + Oxygen => Glyoxylate + Hydrogen peroxide. Reaction R00475.
Step 4: Hydrogen peroxide => Oxygen. 2 Hydrogen peroxide <=> Oxygen + 2 H2O (R00009, EC 1.11.1.6). Catalysed by catalase: CI109_101132 (43586902), CI109_100695 (43588682), CI109_103902 (43590936).
Step 5: From the product of step 3: Glyoxylate + L-Glutamate => 2-Oxoglutarate + Glycine. Glycine + 2-Oxoglutarate <=> Glyoxylate + L-Glutamate (R00372, EC 2.6.1.44). Catalysed by alanine-glyoxylate transaminase / serine-glyoxylate transaminase / serine-pyruvate transaminase: CI109_101461 (43590453).
  Alternative to step 5: Glyoxylate => Glycine. L-Alanine + Glyoxylate <=> Pyruvate + Glycine (R00369, EC 2.6.1.44). Catalysed by alanine-glyoxylate transaminase / serine-glyoxylate transaminase / serine-pyruvate transaminase: CI109_101461.
Step 6: Glycine => L-Serine. 5,10-Methylenetetrahydrofolate + Glycine + H2O <=> Tetrahydrofolate + L-Serine (R00945, EC 2.1.2.1). Catalysed by glycine hydroxymethyltransferase: CI109_105964 (43589286).
Step 7: L-Serine + Glyoxylate <=> Hydroxypyruvate + Glycine (R00588, EC 2.6.1.45). Catalysed by alanine-glyoxylate transaminase / serine-glyoxylate transaminase / serine-pyruvate transaminase: CI109_101461.
Step 8: Hydroxypyruvate => D-Glycerate. Reaction R01388 or R01392.
Step 9: D-Glycerate => 3-Phospho-D-glycerate. Reaction R01514.
Step 10: From the product of step 7: Glycine => Ammonia. Reaction R01221 (CI109_101014, CI109_106545, CI109_102454, CI109_103229), as in step 4 of reaction sequence 5.

Reaction sequence 9 (genes listed for only part of it)
Step 1: Propanoyl-CoA => Propenoyl-CoA. Propanoyl-CoA + Oxygen <=> Propenoyl-CoA + Hydrogen peroxide (R12356, EC 1.3.3.6). Catalysed by acyl-CoA oxidase: CI109_103847 (43585758).
Step 2: Propenoyl-CoA => 3-Hydroxypropionyl-CoA. 3-Hydroxypropionyl-CoA <=> Propenoyl-CoA + H2O (R03045, EC 4.2.1.17, 4.2.1.-). Catalysed by enoyl-CoA hydratase: CI109_101419 (43590411); multifunctional beta-oxidation protein: CI109_100707 (43588671).
Step 3: 3-Hydroxypropionyl-CoA => 3-Hydroxypropanoate. 3-Hydroxypropanoate + CoA <=> 3-Hydroxypropionyl-CoA + H2O (R03158, EC 3.1.2.4). Catalysed by 3-hydroxyisobutyryl-CoA hydrolase: CI109_101701 (43586477).
Step 4: 3-Hydroxypropanoate => 3-Oxopropanoate. Reaction R01608.
Step 5: 3-Oxopropanoate => Acetyl-CoA. 3-Oxopropanoate + CoA + NAD+ <=> Acetyl-CoA + CO2 + NADH + H+ (R00705, EC 1.2.1.18, 1.2.1.27). Catalysed by malonate-semialdehyde dehydrogenase (acetylating) / methylmalonate-semialdehyde dehydrogenase: CI109_104169 (43588218). Alternatively: 3-Oxopropanoate + CoA + NADP+ <=> Acetyl-CoA + CO2 + NADPH + H+ (R00706, EC 1.2.1.18). Catalysed by malonate-semialdehyde dehydrogenase (acetylating) / methylmalonate-semialdehyde dehydrogenase: CI109_104169.

Reaction sequence 10 (genes listed for only part of it)
Step 1: 3-Phospho-D-glycerate => 3-Phosphonooxypyruvate. 3-Phospho-D-glycerate + NAD+ <=> 3-Phosphonooxypyruvate + NADH + H+ (R01513, EC 1.1.1.95). Catalysed by D-3-phosphoglycerate dehydrogenase / 2-oxoglutarate reductase: CI109_105100 (43589598).
Step 2: 3-Phosphonooxypyruvate => O-Phospho-L-serine. O-Phospho-L-serine + 2-Oxoglutarate <=> 3-Phosphonooxypyruvate + L-Glutamate (R04173, EC 2.6.1.52). Catalysed by phosphoserine aminotransferase: CI109_100847 (43591390).
Step 3: O-Phospho-L-serine => L-Serine. Reaction R00582.

Reaction sequence 11 (genes listed for only part of it)
Step 1: Phosphoenolpyruvate => Oxaloacetate. Reaction R00345.
Step 2: Oxaloacetate <=> L-Aspartate. L-Aspartate + 2-Oxoglutarate <=> Oxaloacetate + L-Glutamate (R00355, EC 2.6.1.1). Catalysed by aspartate aminotransferase, mitochondrial: CI109_105367 (43591629), CI109_105348 (43592224).
Step 3: L-Aspartate <=> Oxaloacetate. Reaction R00355 (CI109_105367, CI109_105348), as in step 2 of reaction sequence 11.
Step 4: Oxaloacetate => Phosphoenolpyruvate. ATP + Oxaloacetate <=> ADP + Phosphoenolpyruvate + CO2 (R00341, EC 4.1.1.49). Catalysed by phosphoenolpyruvate carboxykinase (ATP): CI109_104071 (43589341).

Further reactions
  Crotonoyl-CoA <=> (S)-3-Hydroxybutanoyl-CoA. (S)-3-Hydroxybutanoyl-CoA <=> Crotonoyl-CoA + H2O (R03026, EC 4.2.1.17). Catalysed by enoyl-CoA hydratase: CI109_101419.
  Acetoacetyl-CoA <=> Acetyl-CoA. 2 Acetyl-CoA <=> CoA + Acetoacetyl-CoA (R00238, EC 2.3.1.9). Catalysed by acetyl-CoA C-acetyltransferase: CI109_102571 (43591103).
  Pyruvate => Oxaloacetate. ATP + Pyruvate + HCO3- <=> ADP + Orthophosphate + Oxaloacetate (R00344, EC 6.4.1.1). Catalysed by pyruvate carboxylase: CI109_105810 (43588447).
  (S)-Malate <=> Pyruvate. (S)-Malate + NAD+ <=> Pyruvate + CO2 + NADH + H+ (R00214, EC 1.1.1.38). Catalysed by malate dehydrogenase (oxaloacetate-decarboxylating): CI109_105487 (43587508), CI109_104097 (43589316).
  Pyruvate <=> L-Alanine. L-Alanine + 2-Oxoglutarate <=> Pyruvate + L-Glutamate (R00258, EC 2.6.1.2). Catalysed by alanine transaminase: CI109_103774 (43585830).
  Acetate <=> Acetyl phosphate. ATP + Acetate <=> ADP + Acetyl phosphate (R00315, EC 2.7.2.1). Catalysed by acetate kinase: CI109_103114 (43585605).
  Acetate => Acetyl-CoA. ATP + Acetate + CoA <=> AMP + Diphosphate + Acetyl-CoA (R00235, EC 6.2.1.1). Catalysed by acetyl-CoA synthetase: CI109_105043 (43589656).
  Glycerone => Glycerone phosphate. ATP + Glycerone <=> ADP + Glycerone phosphate (R01011, EC 2.7.1.29). Catalysed by triose/dihydroxyacetone kinase / FAD-AMP lyase (cyclizing): CI109_105216 (43587358), CI109_102441 (43588538).
  (S)-Malate <=> Pyruvate + CO2. (S)-Malate + NADP+ <=> Pyruvate + CO2 + NADPH + H+ (R00216, EC 1.1.1.40). Catalysed by malate dehydrogenase (oxaloacetate-decarboxylating)(NADP+): CI109_103191 (43585683).
  O-Acetyl-L-serine + Hydrogen sulfide => L-Cysteine. O-Acetyl-L-serine + Hydrogen sulfide <=> L-Cysteine + Acetate (R00897, EC 2.5.1.47). Catalysed by cysteine synthase: CI109_101074 (43586843), CI109_104878 (43591888).
  D-Ribose 5-phosphate <=> 5-Phospho-alpha-D-ribose 1-diphosphate. ATP + D-Ribose 5-phosphate <=> AMP + 5-Phospho-alpha-D-ribose 1-diphosphate (R01049, EC 2.7.6.1). Catalysed by ribose-phosphate pyrophosphokinase: CI109_103607 (43586002), CI109_100791 (43590327).
  Pyruvate => Acetyl-CoA. Pyruvate + CoA + NAD+ <=> Acetyl-CoA + CO2 + NADH + H+ (R00209, EC 1.2.1.104). Catalysed by pyruvate dehydrogenase E1 component subunit alpha: CI109_106346 (43592746); pyruvate dehydrogenase E1 component subunit beta: CI109_104916 (43591589); dihydrolipoyl dehydrogenase: CI109_106545; pyruvate dehydrogenase E2 component (dihydrolipoyllysine-residue acetyltransferase): CI109_102732 (43590242).
  Butanoyl-CoA => Crotonoyl-CoA. Butanoyl-CoA + FAD <=> FADH2 + Crotonoyl-CoA (R01175, EC 1.3.3.6). Catalysed by acyl-CoA oxidase: CI109_103847.
  2-Oxoglutarate => Succinyl-CoA. 2-Oxoglutarate + CoA + NAD+ <=> Succinyl-CoA + CO2 + NADH + H+ (R08549, EC 1.2.1.105). Catalysed by 2-oxoglutarate dehydrogenase E1 component: CI109_100238; dihydrolipoyl dehydrogenase: CI109_106545; 2-oxoglutarate dehydrogenase E2 component (dihydrolipoamide succinyltransferase): CI109_100176.
  alpha-D-Glucose 6-phosphate <=> beta-D-Fructose 6-phosphate (R02740, EC 5.3.1.9). Catalysed by glucose-6-phosphate isomerase: CI109_100495.
  L-Serine => Ammonia + Pyruvate. L-Serine <=> Pyruvate + Ammonia (R00220, EC 4.3.1.19). Catalysed by threonine dehydratase: CI109_106917 (43586129).
  Formate => CO2. Formate + NAD+ <=> H+ + CO2 + NADH (R00519, EC 1.17.1.9). Catalysed by formate dehydrogenase: CI109_102407 (43588572).
  Formaldehyde => Formate. S-Formylglutathione + H2O <=> Formate + Glutathione (R00527, EC 3.1.2.12). Catalysed by S-formylglutathione hydrolase: CI109_102168 (43588971).
  Formaldehyde => Formate. S-(Hydroxymethyl)glutathione + NAD+ <=> S-Formylglutathione + NADH + H+ (R06983, EC 1.1.1.284). Catalysed by S-(hydroxymethyl)glutathione dehydrogenase / alcohol dehydrogenase: CI109_100689 (43588688).
  Formamide => Formate + Ammonia. Formamide + H2O <=> Formate + Ammonia (R00524, EC 3.5.1.49). Catalysed by formamidase: CI109_106666 (43591695).
  D-Glucono-1,5-lactone => D-Gluconic acid. D-Glucono-1,5-lactone + H2O <=> D-Gluconic acid (R01519, EC 3.1.1.17). Catalysed by gluconolactonase: CI109_106106 (43591648).

Name of this pathway: Carbon metabolism - Kwoniella shandongensis
KEGG pathway ksn01200
Class: Pathway map

Modules complete in this genome
  Citrate cycle, first carbon oxidation, oxaloacetate => 2-oxoglutarate (M00010)
  Citrate cycle, second carbon oxidation, 2-oxoglutarate => oxaloacetate (M00011)
  Glyoxylate cycle (M00012)
  Glycolysis, core module involving three-carbon compounds (M00002)
  PRPP biosynthesis, ribose-5P => PRPP (M00005)
  Glycolysis (Embden-Meyerhof pathway), glucose => pyruvate (M00001)
  Pentose phosphate pathway, non-oxidative phase, fructose-6P => ribose-5P (M00007)
  Citrate cycle (TCA cycle, Krebs cycle) (M00009)
  Glycine cleavage system (M00621)
  Pyruvate oxidation, pyruvate => acetyl-CoA (M00307)
